Glycerophospholipid metabolism in an organism or community that the file does not name
Subsystem of M_xanthus_model_V4 (BondonMickael/M_xanthus-E_coli-Predation), a genome-scale metabolic model of an organism or community that the file does not name. It holds 97 reactions and 25 genes.
The model file names no subsystems; reactions are grouped by the subsystem or pathway that their identifiers have in BiGG, VMH, KEGG or MetaCyc, so a group may be only a fragment of its pathway.

1. Lysophospholipase L1 (2-acylglycerophosphoethanolamine, n-C16:1) (periplasm), EC 3.1.1.5
   1-Acyl-sn-glycero-3-phosphoethanolamine hexadec-9-enoyl + H2O <-> Glycerophosphoethanolamine + H+ + hexadecenoate  (cytosol)
   Genes: MXAN_4638
   MetaNetX MNXR142314

2. Lysophospholipase L2 (2-acylglycerophosphoethanolamine, n-C12:0), EC 3.1.1.5
   2-Acyl-sn-glycero-3-phosphoethanolamine dodecanoyl + H2O <-> ddca + Glycerophosphoethanolamine + H+  (cytosol)
   Genes: MXAN_4638
   MetaNetX MNXR142324

3. Lysophospholipase L2 (2-acylglycerophosphotidate, n-C12:0), EC 3.1.1.5
   2-dodecanoyl-sn-glycerol 3-phosphate + H2O <-> ddca + Glycerol-3-phosphate + 2 H+  (cytosol)
   Genes: MXAN_4638
   MetaNetX MNXR135861

4. Lysophospholipase L1 (2-acylglycerophosphotidate, n-C12:0) (periplasm), EC 3.1.1.5
   1-dodecanoyl-sn-glycerol 3-phosphate + H2O <-> ddca + Glycerol-3-phosphate + H+  (cytosol)
   Genes: MXAN_4638
   MetaNetX MNXR135842

5. Lysophospholipase L2 (2-acylglycerophosphoglycerol, n-C12:0), EC 3.1.1.5
   2-Acyl-sn-glycero-3-phosphoglycerol dodecanoyl + H2O <-> ddca + Glycerophosphoglycerol + H+  (cytosol)
   Genes: MXAN_4638
   MetaNetX MNXR135885

6. Lysophospholipase L1 (2-acylglycerophosphoethanolamine, n-C12:0) (periplasm), EC 3.1.1.5
   1-Acyl-sn-glycero-3-phosphoethanolamine dodecanoyl + H2O <-> ddca + Glycerophosphoethanolamine + H+  (cytosol)
   Genes: MXAN_4638
   MetaNetX MNXR142310

7. Lysophospholipase L1 (2-acylglycerophosphoglycerol, n-C12:0) (periplasm), EC 3.1.1.5
   1-Acyl-sn-glycero-3-phosphoglycerol dodecanoyl + H2O <-> ddca + Glycerophosphoglycerol + H+  (cytosol)
   Genes: MXAN_4638
   MetaNetX MNXR135854

8. Glycerophosphodiester phosphodiesterase (Glycerophosphoglycerol), EC 3.1.4.46
   Glycerophosphoglycerol + H2O -> Glycerol-3-phosphate + Glycerol + H+  (cytosol)
   Genes: MXAN_2592 and MXAN_5810
   Rhea 29908; MetaNetX MNXR100413

9. Lysophospholipase L2 (2-acylglycerophosphotidate, n-C18:1), EC 3.1.1.5
   2-octadec-11-enoyl-sn-glycerol 3-phosphate + H2O <-> Glycerol-3-phosphate + 2 H+ + octadecenoate  (cytosol)
   Genes: MXAN_4638
   MetaNetX MNXR135865

10. Lysophospholipase L1 (2-acylglycerophosphotidate, n-C18:1) (periplasm), EC 3.1.1.5
   1-octadec-11-enoyl-sn-glycerol 3-phosphate + H2O <-> Glycerol-3-phosphate + H+ + octadecenoate  (cytosol)
   Genes: MXAN_4638
   MetaNetX MNXR135846

11. sn-Glycerol-3-phosphate:NADP+ 2-oxidoreductase, EC 1.1.1.94
   Glycerol-3-phosphate + NADP <-> Glycerone-phosphate + H+ + NADPH  (cytosol)
   Genes: MXAN_1354
   Rhea 11099, 11094; KEGG R00844; MetaNetX MNXR99877

12. sn-Glycerol-3-phosphate:NAD+ 2-oxidoreductase, EC 1.1.1.94, 1.1.1.8
   Glycerol-3-phosphate + NAD <-> Glycerone-phosphate + H+ + NADH  (cytosol)
   Genes: MXAN_1354
   Rhea 11095; KEGG R00842; MetaNetX MNXR99876

13. Lysophospholipase L1 (2-acylglycerophosphotidate, n-C16:0) (periplasm), EC 3.1.1.5
   1-hexadecanoyl-sn-glycerol 3-phosphate + H2O <-> Glycerol-3-phosphate + H+ + Palmitate  (cytosol)
   Genes: MXAN_4638
   MetaNetX MNXR101144

14. glycerol-3-phosphate acyltransferase (C18:0), EC 2.3.1.15
   Glycerol-3-phosphate + Octadecanoyl-ACP <-> 1-octadecanoyl-sn-glycerol 3-phosphate + ACP  (cytosol)
   Genes: MXAN_3288
   MetaNetX MNXR135829

15. Lysophospholipase L1 (2-acylglycerophosphotidate, n-C18:0) (periplasm), EC 3.1.1.5
   1-octadecanoyl-sn-glycerol 3-phosphate + H2O <-> Glycerol-3-phosphate + H+ + ocdca  (cytosol)
   Genes: MXAN_4638
   MetaNetX MNXR101146

16. Phosphatidylglycerol synthase (n-C16:0), EC 2.7.8.5
   CDP-1,2-dihexadecanoylglycerol + Glycerol-3-phosphate <-> CMP + Phosphatidylglycerophosphate dihexadecanoyl  (cytosol)
   Genes: MXAN_4626
   MetaNetX MNXR102592

17. Phosphatidylglycerol synthase (n-C18:1), EC 2.7.8.5
   CDP-1,2-dioctadec-11-enoylglycerol + Glycerol-3-phosphate <-> CMP + Phosphatidylglycerophosphate dioctadec-11-enoyl  (cytosol)
   Genes: MXAN_4626
   MetaNetX MNXR135940

18. Lysophospholipase L2 (2-acylglycerophosphotidate, n-C18:0), EC 3.1.1.5
   2-octadecanoyl-sn-glycerol 3-phosphate + H2O <-> Glycerol-3-phosphate + 2 H+ + ocdca  (cytosol)
   Genes: MXAN_4638
   MetaNetX MNXR101167

19. Lysophospholipase L2 (2-acylglycerophosphotidate, n-C16:1), EC 3.1.1.5
   2-hexadec-9-enoyl-sn-glycerol 3-phosphate + H2O <-> Glycerol-3-phosphate + 2 H+ + hexadecenoate  (cytosol)
   Genes: MXAN_4638
   MetaNetX MNXR135864

20. glycerol-3-phosphate acyltransferase (C12:0), EC 2.3.1.15
   Dodecanoyl-ACP + Glycerol-3-phosphate -> 1-dodecanoyl-sn-glycerol 3-phosphate + ACP  (cytosol)
   Genes: MXAN_3949 and MXAN_3288 and MXAN_3894 and MXAN_6392 and MXAN_4769 and MXAN_6637
   MetaNetX MNXR135825

21. Phosphatidylglycerol synthase (n-C18:0), EC 2.7.8.5
   CDP-1,2-dioctadecanoylglycerol + Glycerol-3-phosphate <-> CMP + Phosphatidylglycerophosphate dioctadecanoyl  (cytosol)
   Genes: MXAN_4626
   MetaNetX MNXR102595

22. phosphatidylglycerol phosphate phosphatase (n-C18:0), EC 3.1.3.27
   H2O + Phosphatidylglycerophosphate dioctadecanoyl -> H+ + Phosphatidylglycerol dioctadecanoyl + Phosphate  (cytosol)
   MetaNetX MNXR102566

23. Lysophospholipase L2 (2-acylglycerophosphotidate, n-C16:0), EC 3.1.1.5
   2-hexadecanoyl-sn-glycerol 3-phosphate + H2O <-> Glycerol-3-phosphate + 2 H+ + Palmitate  (cytosol)
   Genes: MXAN_4638
   MetaNetX MNXR101165

24. glycerol-3-phosphate acyltransferase (C14:0), EC 2.3.1.15
   Glycerol-3-phosphate + Myristoyl-ACP -> 1-tetradecanoyl-sn-glycerol 3-phosphate + ACP  (cytosol)
   Genes: MXAN_3288
   MetaNetX MNXR120583

25. 1-tetradecanoyl-sn-glycerol 3-phosphate O-acyltransferase (n-C14:0), EC 2.3.1.51
   1-tetradecanoyl-sn-glycerol 3-phosphate + Myristoyl-ACP -> ACP + 1,2-ditetradecanoyl-sn-glycerol 3-phosphate  (cytosol)
   Genes: MXAN_0955 and MXAN_3969 and MXAN_1946 and MXAN_3330 and MXAN_6017 and MXAN_0147 and MXAN_5578
   MetaNetX MNXR120588

26. CDP-diacylglycerol synthetase (n-C14:0), EC 2.7.7.41
   CTP + H+ + 1,2-ditetradecanoyl-sn-glycerol 3-phosphate -> CDP-1,2-ditetradecanoylglycerol + PPi  (cytosol)
   Genes: MXAN_2556
   MetaNetX MNXR97155

27. Phosphatidylserine syntase (n-C14:0), EC 2.7.8.8
   CDP-1,2-ditetradecanoylglycerol + L-Serine <-> CMP + 2 H+ + phosphatidylserine ditetradecanoyl  (cytosol)
   Genes: MXAN_1437 and MXAN_2907
   MetaNetX MNXR135986

28. Phosphatidylserine decarboxylase (n-C14:0), EC 4.1.1.65
   2 H+ + phosphatidylserine ditetradecanoyl -> CO2 + phosphatidylethanolamine ditetradecanoyl  (cytosol)
   Genes: MXAN_3724
   MetaNetX MNXR135981

29. Phosphatidylglycerol synthase (n-C14:0), EC 2.7.8.5
   CDP-1,2-ditetradecanoylglycerol + Glycerol-3-phosphate <-> CMP + Phosphatidylglycerophosphate ditetradecanoyl  (cytosol)
   Genes: MXAN_4626
   MetaNetX MNXR135938

30. Lysophospholipase L1 (2-acylglycerophosphotidate, n-C14:0) (periplasm), EC 3.1.1.5
   1-tetradecanoyl-sn-glycerol 3-phosphate + H2O <-> Glycerol-3-phosphate + H+ + Myristic acid  (cytosol)
   Genes: MXAN_4638
   MetaNetX MNXR135843

31. glycerol-3-phosphate acyltransferase (C18:1), EC 2.3.1.15
   Glycerol-3-phosphate + Octadecenoyl-ACP -> 1-octadec-11-enoyl-sn-glycerol 3-phosphate + ACP  (cytosol)
   Genes: MXAN_3288
   MetaNetX MNXR135830

32. 1-octadec-7-enoyl-sn-glycerol 3-phosphate O-acyltransferase (n-C18:1), EC 2.3.1.51
   1-octadec-11-enoyl-sn-glycerol 3-phosphate + Octadecenoyl-ACP -> ACP + 1,2-dioctadec-11-enoyl-sn-glycerol 3-phosphate  (cytosol)
   Genes: MXAN_0955 and MXAN_3969 and MXAN_1946 and MXAN_3330 and MXAN_6017 and MXAN_0147 and MXAN_5578
   MetaNetX MNXR135729 Closed in the default model.

33. diacylglycerol kinase (n-C18:1), EC 2.7.1.107
   1,2-Diacyl-sn-glycerol dioctadec-11-enoyl + ATP <-> ADP + H+ + 1,2-dioctadec-11-enoyl-sn-glycerol 3-phosphate  (cytosol)
   Genes: MXAN_2813
   MetaNetX MNXR135771

34. CDP-diacylglycerol synthetase (n-C18:1), EC 2.7.7.41
   CTP + H+ + 1,2-dioctadec-11-enoyl-sn-glycerol 3-phosphate -> CDP-1,2-dioctadec-11-enoylglycerol + PPi  (cytosol)
   Genes: MXAN_2556
   MetaNetX MNXR97161

35. Phosphatidylserine syntase (n-C18:1), EC 2.7.8.8
   CDP-1,2-dioctadec-11-enoylglycerol + L-Serine <-> CMP + 2 H+ + phosphatidylserine dioctadec-11-enoyl  (cytosol)
   Genes: MXAN_1437 and MXAN_2907
   MetaNetX MNXR135989

36. Phosphatidylserine decarboxylase (n-C18:1), EC 4.1.1.65
   2 H+ + phosphatidylserine dioctadec-11-enoyl -> CO2 + phosphatidylethanolamine dioctadec-11-enoyl  (cytosol)
   Genes: MXAN_3724
   MetaNetX MNXR135984

37. Phosphatidylglycerol synthase (n-C14:1), EC 2.7.8.5
   CDP-1,2-ditetradec-7-enoylglycerol + Glycerol-3-phosphate <-> CMP + Phosphatidylglycerophosphate ditetradec-7-enoyl  (cytosol)
   Genes: MXAN_4626
   MetaNetX MNXR135939

38. CTP:sn-glycerol-3-phosphate cytidylyltransferase, EC 2.7.7.39
   CTP + Glycerol-3-phosphate + H+ -> CDPglycerol + PPi  (cytosol)
   Genes: MXAN_6492
   Rhea 13362, 13364; KEGG R00856; MetaNetX MNXR99872

39. Lysophospholipase L2 (2-acylglycerophosphotidate, n-C14:0), EC 3.1.1.5
   2-tetradecanoyl-sn-glycerol 3-phosphate + H2O <-> Glycerol-3-phosphate + 2 H+ + Myristic acid  (cytosol)
   Genes: MXAN_4638
   MetaNetX MNXR135862

40. Glycerophosphodiester phosphodiesterase (Glycerophosphoserine), EC 3.1.4.46
   Glycerophosphoserine + H2O <-> Glycerol-3-phosphate + H+ + L-Serine  (cytosol)
   Genes: MXAN_2592 and MXAN_5810
   Rhea 29876; MetaNetX MNXR100412

41. glycerol-3-phosphate acyltransferase (C14:1), EC 2.3.1.15
   Glycerol-3-phosphate + Tetradecenoyl-ACP -> 1-tetradec-7-enoyl-sn-glycerol 3-phosphate + ACP  (cytosol)
   Genes: MXAN_3288 or (MXAN_3949 and MXAN_3894 and MXAN_6392 and MXAN_4769 and MXAN_6637)
   MetaNetX MNXR135826

42. Lysophospholipase L1 (2-acylglycerophosphotidate, n-C14:1) (periplasm), EC 3.1.1.5
   1-tetradec-7-enoyl-sn-glycerol 3-phosphate + H2O -> Glycerol-3-phosphate + H+ + tetradecenoate  (cytosol)
   Genes: MXAN_4638
   MetaNetX MNXR135844

43. glycerol-3-phosphate acyltransferase (C16:1), EC 2.3.1.15
   Glycerol-3-phosphate + Hexadecenoyl-ACP -> 1-hexadec-9-enoyl-sn-glycerol 3-phosphate + ACP  (cytosol)
   Genes: MXAN_3288
   MetaNetX MNXR135828

44. Lysophospholipase L1 (2-acylglycerophosphotidate, n-C16:1) (periplasm), EC 3.1.1.5
   1-hexadec-9-enoyl-sn-glycerol 3-phosphate + H2O <-> Glycerol-3-phosphate + H+ + hexadecenoate  (cytosol)
   Genes: MXAN_4638
   MetaNetX MNXR135845

45. glycerol-3-phosphate acyltransferase (C16:0), EC 2.3.1.15
   Glycerol-3-phosphate + Palmitoyl-ACP -> 1-hexadecanoyl-sn-glycerol 3-phosphate + ACP  (cytosol)
   Genes: MXAN_3288 or (MXAN_3949 and MXAN_3894 and MXAN_6392 and MXAN_4769 and MXAN_6637)
   MetaNetX MNXR135827

46. Phosphatidylglycerol synthase (n-C12:0), EC 2.7.8.5
   CDP-1,2-didodecanoylglycerol + Glycerol-3-phosphate <-> CMP + Phosphatidylglycerophosphate didodecanoyl  (cytosol)
   Genes: MXAN_4626
   MetaNetX MNXR135937

47. Phosphatidylglycerol synthase (n-C16:1), EC 2.7.8.5
   CDP-1,2-dihexadec-9-enoylglycerol + Glycerol-3-phosphate <-> CMP + Phosphatidylglycerophosphate dihexadec-9-enoyl  (cytosol)
   Genes: MXAN_4626
   MetaNetX MNXR102594

48. Lysophospholipase L1 (2-acylglycerophosphoglycerol, n-C16:1) (periplasm), EC 3.1.1.5
   1-Acyl-sn-glycero-3-phosphoglycerol hexadec-9-enoyl + H2O <-> Glycerophosphoglycerol + H+ + hexadecenoate  (cytosol)
   Genes: MXAN_4638
   MetaNetX MNXR135858

49. Lysophospholipase L1 (2-acylglycerophosphoglycerol, n-C18:0) (periplasm), EC 3.1.1.5
   1-Acyl-sn-glycero-3-phosphoglycerol octadecanoyl + H2O <-> Glycerophosphoglycerol + H+ + ocdca  (cytosol)
   Genes: MXAN_4638
   MetaNetX MNXR135859

50. Lysophospholipase L2 (2-acylglycerophosphoglycerol, n-C18:0), EC 3.1.1.5
   2-Acyl-sn-glycero-3-phosphoglycerol octadecanoyl + H2O <-> Glycerophosphoglycerol + H+ + ocdca  (cytosol)
   Genes: MXAN_4638
   MetaNetX MNXR135890

51. Lysophospholipase L1 (2-acylglycerophosphoglycerol, n-C14:1) (periplasm), EC 3.1.1.5
   1-Acyl-sn-glycero-3-phosphoglycerol tetradec-7-enoyl + H2O <-> Glycerophosphoglycerol + H+ + tetradecenoate  (cytosol)
   Genes: MXAN_4638
   MetaNetX MNXR135856

52. Lysophospholipase L2 (2-acylglycerophosphoglycerol, n-C14:0), EC 3.1.1.5
   2-Acyl-sn-glycero-3-phosphoglycerol tetradecanoyl + H2O <-> Glycerophosphoglycerol + H+ + Myristic acid  (cytosol)
   Genes: MXAN_4638
   MetaNetX MNXR135886

53. Lysophospholipase L2 (2-acylglycerophosphoglycerol, n-C18:1), EC 3.1.1.5
   2-Acyl-sn-glycero-3-phosphoglycerol octadec-11-enoyl + H2O <-> Glycerophosphoglycerol + H+ + octadecenoate  (cytosol)
   Genes: MXAN_4638
   MetaNetX MNXR135891

54. Lysophospholipase L1 (2-acylglycerophosphoglycerol, n-C16:0) (periplasm), EC 3.1.1.5
   1-Acyl-sn-glycero-3-phosphoglycerol hexadecanoyl + H2O <-> Glycerophosphoglycerol + H+ + Palmitate  (cytosol)
   Genes: MXAN_4638
   MetaNetX MNXR135857

55. Lysophospholipase L2 (2-acylglycerophosphoglycerol, n-C16:0), EC 3.1.1.5
   2-Acyl-sn-glycero-3-phosphoglycerol hexadecanoyl + H2O <-> Glycerophosphoglycerol + H+ + Palmitate  (cytosol)
   Genes: MXAN_4638
   MetaNetX MNXR135888

56. Lysophospholipase L1 (2-acylglycerophosphoglycerol, n-C14:0) (periplasm), EC 3.1.1.5
   1-Acyl-sn-glycero-3-phosphoglycerol tetradecanoyl + H2O <-> Glycerophosphoglycerol + H+ + Myristic acid  (cytosol)
   Genes: MXAN_4638
   MetaNetX MNXR135855

57. Lysophospholipase L1 (2-acylglycerophosphoglycerol, n-C18:1) (periplasm), EC 3.1.1.5
   1-Acyl-sn-glycero-3-phosphoglycerol octadec-11-enoyl + H2O <-> Glycerophosphoglycerol + H+ + octadecenoate  (cytosol)
   Genes: MXAN_4638
   MetaNetX MNXR135860

58. Lysophospholipase L2 (2-acylglycerophosphoglycerol, n-C16:1), EC 3.1.1.5
   2-Acyl-sn-glycero-3-phosphoglycerol hexadec-9-enoyl + H2O <-> Glycerophosphoglycerol + H+ + hexadecenoate  (cytosol)
   Genes: MXAN_4638
   MetaNetX MNXR135889

59. Lysophospholipase L2 (2-acylglycerophosphoethanolamine, n-C16:1), EC 3.1.1.5
   2-Acyl-sn-glycero-3-phosphoethanolamine hexadec-9-enoyl + H2O <-> Glycerophosphoethanolamine + H+ + hexadecenoate  (cytosol)
   Genes: MXAN_4638
   MetaNetX MNXR142328

60. Lysophospholipase L1 (2-acylglycerophosphoethanolamine, n-C18:1) (periplasm), EC 3.1.1.5
   1-Acyl-sn-glycero-3-phosphoethanolamine + H2O <-> Glycerophosphoethanolamine + H+ + octadecenoate  (cytosol)
   Genes: MXAN_4638
   MetaNetX MNXR142316

61. Lysophospholipase L2 (2-acylglycerophosphoethanolamine, n-C16:0), EC 3.1.1.5
   2-Acyl-sn-glycero-3-phosphoethanolamine (n-C16:0) + H2O <-> Glycerophosphoethanolamine + H+ + Palmitate  (cytosol)
   Genes: MXAN_4638
   MetaNetX MNXR142327

62. Lysophospholipase L2 (2-acylglycerophosphoethanolamine, n-C18:1), EC 3.1.1.5
   2-Acyl-sn-glycero-3-phosphoethanolamine octadec-11-enoyl + H2O <-> Glycerophosphoethanolamine + H+ + octadecenoate  (cytosol)
   Genes: MXAN_4638
   MetaNetX MNXR142330

63. Lysophospholipase L2 (2-acylglycerophosphoethanolamine, n-C14:0), EC 3.1.1.5
   2-Acyl-sn-glycero-3-phosphoethanolamine tetradecanoyl + H2O <-> Glycerophosphoethanolamine + H+ + Myristic acid  (cytosol)
   Genes: MXAN_4638
   MetaNetX MNXR142325

64. Lysophospholipase L2 (2-acylglycerophosphoethanolamine, n-C18:0), EC 3.1.1.5
   2-Acyl-sn-glycero-3-phosphoethanolamine (n-C18:0) + H2O <-> Glycerophosphoethanolamine + H+ + ocdca  (cytosol)
   Genes: MXAN_4638
   MetaNetX MNXR142329

65. Lysophospholipase L1 (2-acylglycerophosphoethanolamine, n-C14:0) (periplasm), EC 3.1.1.5
   1-Acyl-sn-glycero-3-phosphoethanolamine tetradecanoyl + H2O <-> Glycerophosphoethanolamine + H+ + Myristic acid  (cytosol)
   Genes: MXAN_4638
   MetaNetX MNXR142311

66. sn-Glycero-3-phosphoethanolamine glycerophosphohydrolase, EC 3.1.4.46, 3.1.4.2
   Glycerophosphoethanolamine + H2O -> Aminoethanol + Glycerol-3-phosphate + H+  (cytosol)
   Genes: MXAN_2592 and MXAN_5810
   Rhea 29322; KEGG R01470; MetaNetX MNXR141883, MNXR100411

67. Lysophospholipase L1 (2-acylglycerophosphoethanolamine, n-C16:0) (periplasm), EC 3.1.1.5
   1-Acyl-sn-glycero-3-phosphoethanolamine hexadecanoyl + H2O <-> Glycerophosphoethanolamine + H+ + Palmitate  (cytosol)
   Genes: MXAN_4638
   MetaNetX MNXR142313

68. Lysophospholipase L1 (2-acylglycerophosphoethanolamine, n-C14:1) (periplasm), EC 3.1.1.5
   1-Acyl-sn-glycero-3-phosphoethanolamine tetradec-7-enoyl + H2O <-> Glycerophosphoethanolamine + H+ + tetradecenoate  (cytosol)
   Genes: MXAN_4638
   MetaNetX MNXR142312

69. Phospholipase A1 (phosphatidate, n-C18:0) (periplasm), EC 3.1.1.32
   H2O + 1,2-dioctadecanoyl-sn-glycerol 3-phosphate <-> 2-octadecanoyl-sn-glycerol 3-phosphate + ocdca  (cytosol)
   MetaNetX MNXR102972

70. Phosphatidylserine syntase (n-C16:1), EC 2.7.8.8
   CDP-1,2-dihexadec-9-enoylglycerol + L-Serine <-> CMP + 2 H+ + phosphatidylserine dihexadec-9-enoyl  (cytosol)
   Genes: MXAN_1437 and MXAN_2907
   MetaNetX MNXR135988

71. Phosphatidylserine decarboxylase (n-C16:1), EC 4.1.1.65
   2 H+ + phosphatidylserine dihexadec-9-enoyl -> CO2 + phosphatidylethanolamine dihexadec-9enoyl  (cytosol)
   Genes: MXAN_3724
   MetaNetX MNXR135983

72. Phosphatidylserine syntase (n-C18:0), EC 2.7.8.8
   CDP-1,2-dioctadecanoylglycerol + L-Serine <-> CMP + 2 H+ + phosphatidylserine dioctadecanoyl  (cytosol)
   Genes: MXAN_1437 and MXAN_2907
   MetaNetX MNXR103271

73. Phosphatidylserine decarboxylase (n-C18:0), EC 4.1.1.65
   2 H+ + phosphatidylserine dioctadecanoyl -> CO2 + phosphatidylethanolamine dioctadecanoyl  (cytosol)
   Genes: MXAN_3724
   MetaNetX MNXR103234

74. Phosphatidylserine syntase (n-C12:0), EC 2.7.8.8
   CDP-1,2-didodecanoylglycerol + L-Serine <-> CMP + 2 H+ + phosphatidylserine didodecanoyl  (cytosol)
   Genes: MXAN_1437 and MXAN_2907
   MetaNetX MNXR135985

75. Phosphatidylserine decarboxylase (n-C12:0), EC 4.1.1.65
   2 H+ + phosphatidylserine didodecanoyl -> CO2 + phosphatidylethanolamine didodecanoyl  (cytosol)
   Genes: MXAN_3724
   MetaNetX MNXR135980

76. Phosphatidylserine syntase (n-C14:1), EC 2.7.8.8
   CDP-1,2-ditetradec-7-enoylglycerol + L-Serine <-> CMP + 2 H+ + phosphatidylserine ditetradec-7-enoyl  (cytosol)
   Genes: MXAN_1437 and MXAN_2907
   MetaNetX MNXR135987

77. Phosphatidylserine decarboxylase (n-C14:1), EC 4.1.1.65
   2 H+ + phosphatidylserine ditetradec-7-enoyl -> CO2 + phosphatidylethanolamine ditetradec-7-enoyl  (cytosol)
   Genes: MXAN_3724
   MetaNetX MNXR135982

78. Phosphatidylserine syntase (n-C16:0), EC 2.7.8.8
   CDP-1,2-dihexadecanoylglycerol + L-Serine <-> CMP + 2 H+ + phosphatidylserine dihexadecanoyl  (cytosol)
   Genes: MXAN_1437 and MXAN_2907
   MetaNetX MNXR103269

79. Phosphatidylserine decarboxylase (n-C16:0), EC 4.1.1.65
   2 H+ + phosphatidylserine dihexadecanoyl -> CO2 + phosphatidylethanolamine dihexadecanoyl  (cytosol)
   Genes: MXAN_3724
   MetaNetX MNXR103232

80. apolipoprotein N-acyltransferase (phosphatidylethanolamine, periplasm)
   applipoprotein + phosphatidylethanolamine dihexadecanoyl <-> 2-Acyl-sn-glycero-3-phosphoethanolamine (n-C16:0) + H+ + Lipoprotein  (cytosol)
   Genes: MXAN_0136 or MXAN_0136
   MetaNetX MNXR95782

81. apolipoprotein N-acyltransferase (phosphatidylglycerol, periplasm)
   applipoprotein + Phosphatidylglycerol dihexadecanoyl <-> 2-Acyl-sn-glycero-3-phosphoglycerol hexadecanoyl + H+ + Lipoprotein  (cytosol)
   Genes: MXAN_0136 or MXAN_0136
   MetaNetX MNXR135731

82. diacylglycerol kinase (n-C14:1), EC 2.7.1.107
   1,2-Diacyl-sn-glycerol ditetradec-7-enoyl + ATP -> ADP + H+ + 1,2-ditetradec-7-enoyl-sn-glycerol 3-phosphate  (cytosol)
   Genes: MXAN_2813
   MetaNetX MNXR135767

83. CDP-diacylglycerol synthetase (n-C14:1), EC 2.7.7.41
   CTP + H+ + 1,2-ditetradec-7-enoyl-sn-glycerol 3-phosphate -> CDP-1,2-ditetradec-7-enoylglycerol + PPi  (cytosol)
   Genes: MXAN_2556
   MetaNetX MNXR97156

84. sn-Glycero-3-phosphocholine glycerophosphohydrolase, EC 3.1.4.46, 3.1.4.2
   Glycerophosphocholine + H2O -> Choline + Glycerol-3-phosphate + H+  (cytosol)
   Genes: MXAN_2592 and MXAN_5810
   Rhea 16064, 16062; KEGG R01030; MetaNetX MNXR141159, MNXR100410

85. diacylglycerol kinase (n-C16:0), EC 2.7.1.107
   1,2-Diacyl-sn-glycerol dihexadecanoyl + ATP -> ADP + H+ + 1,2-dihexadecanoyl-sn-glycerol 3-phosphate  (cytosol)
   Genes: MXAN_2813
   MetaNetX MNXR135768

86. CDP-diacylglycerol synthetase (n-C16:0), EC 2.7.7.41
   CTP + H+ + 1,2-dihexadecanoyl-sn-glycerol 3-phosphate -> CDP-1,2-dihexadecanoylglycerol + PPi  (cytosol)
   Genes: MXAN_2556
   MetaNetX MNXR97157

87. Lysophospholipase L2 (2-acylglycerophosphoglycerol, n-C14:1), EC 3.1.1.5
   2-Acyl-sn-glycero-3-phosphoglycerol tetradec-7-enoyl + H2O -> Glycerophosphoglycerol + H+ + tetradecenoate  (cytosol)
   Genes: MXAN_4638
   MetaNetX MNXR135887

88. diacylglycerol kinase (n-C18:0), EC 2.7.1.107
   1,2-Diacyl-sn-glycerol dioctadecanoyl + ATP -> ADP + H+ + 1,2-dioctadecanoyl-sn-glycerol 3-phosphate  (cytosol)
   Genes: MXAN_2813
   MetaNetX MNXR135770

89. CDP-diacylglycerol synthetase (n-C18:0), EC 2.7.7.41
   CTP + H+ + 1,2-dioctadecanoyl-sn-glycerol 3-phosphate -> CDP-1,2-dioctadecanoylglycerol + PPi  (cytosol)
   Genes: MXAN_2556
   MetaNetX MNXR97160

90. Lysophospholipase L2 (2-acylglycerophosphoethanolamine, n-C14:1), EC 3.1.1.5
   2-Acyl-sn-glycero-3-phosphoethanolamine tetradec-7-enoyl + H2O -> Glycerophosphoethanolamine + H+ + tetradecenoate  (cytosol)
   Genes: MXAN_4638
   MetaNetX MNXR142326

91. Lysophospholipase L1 (2-acylglycerophosphoethanolamine, n-C18:0) (periplasm), EC 3.1.1.5
   L-2-Lysophosphatidylethanolamine + H2O -> Glycerophosphoethanolamine + H+ + ocdca  (cytosol)
   Genes: MXAN_4638
   MetaNetX MNXR142315

92. Lysophospholipase L2 (2-acylglycerophosphotidate, n-C14:1), EC 3.1.1.5
   2-tetradec-7-enoyl-sn-glycerol 3-phosphate + H2O -> Glycerol-3-phosphate + 2 H+ + tetradecenoate  (cytosol)
   Genes: MXAN_4638
   MetaNetX MNXR135863

93. diacylglycerol kinase (n-C12:0), EC 2.7.1.107
   1,2-Diacyl-sn-glycerol didodecanoyl + ATP -> ADP + H+ + 1,2-didodecanoyl-sn-glycerol 3-phosphate  (cytosol)
   Genes: MXAN_2813
   MetaNetX MNXR135765

94. CDP-diacylglycerol synthetase (n-C12:0), EC 2.7.7.41
   CTP + H+ + 1,2-didodecanoyl-sn-glycerol 3-phosphate -> CDP-1,2-didodecanoylglycerol + PPi  (cytosol)
   Genes: MXAN_2556
   MetaNetX MNXR97154

95. diacylglycerol kinase (n-C14:0), EC 2.7.1.107
   1,2-Diacyl-sn-glycerol ditetradecanoyl + ATP -> ADP + H+ + 1,2-ditetradecanoyl-sn-glycerol 3-phosphate  (cytosol)
   Genes: MXAN_2813
   MetaNetX MNXR135766

96. diacylglycerol kinase (n-C16:1), EC 2.7.1.107
   1,2-Diacyl-sn-glycerol dihexadec-9-enoyl + ATP -> ADP + H+ + 1,2-dihexadec-9-enoyl-sn-glycerol 3-phosphate  (cytosol)
   Genes: MXAN_2813
   MetaNetX MNXR135769

97. CDP-diacylglycerol synthetase (n-C16:1), EC 2.7.7.41
   CTP + H+ + 1,2-dihexadec-9-enoyl-sn-glycerol 3-phosphate -> CDP-1,2-dihexadec-9-enoylglycerol + PPi  (cytosol)
   Genes: MXAN_2556
   MetaNetX MNXR97159